One subsystem of 291112.3 (emmamglass/ProbioticsAndWomensHealth), a genome-scale metabolic model of Photorhabdus asymbiotica: 14 reactions and 11 genes.
The model file names no subsystems; reactions are grouped by the subsystem or pathway that their identifiers have in BiGG, VMH, KEGG or MetaCyc, so a group may be only a fragment of its pathway.
Gene identifiers with a prefix, such as pay:PAU_00535, appear to be sequence matches in KEGG and can belong to other species.

reaction | equation | compartment | EC | gene rule | PMID
O-Phospho-4-hydroxy-L-threonine phospho-lyase (adding water) | 4-(Phosphonooxy)-threonine + H2O → 4-Hydroxy-L-threonine + Phosphate | cytosol | 4.2.3.1 | pay:PAU_00535 | -
NAD-dependent threonine 4-phosphate dehydrogenase | NAD + 4-(Phosphonooxy)-threonine ⇌ 2-Amino-3-oxo-4-phosphonooxybutyrate + NADH + H+ | cytosol | 1.1.1.262 | pay:PAU_00568 or rhj:HZY79_12550 | -
rxn05116 | H+ + 2-Amino-3-oxo-4-phosphonooxybutyrate → 3-Amino-2-oxopropyl phosphate + CO2 | cytosol | - | pay:PAU_00568 or rhj:HZY79_12550 | -
pyridoxine 5'-phosphate synthase | 3-Amino-2-oxopropyl phosphate + 1-deoxy-D-xylulose5-phosphate → 2 H2O + Phosphate + H+ + Pyridoxine phosphate | cytosol | 2.6.99.2 | ctt:CtCNB1_0984 or pay:PAU_01308 | -
2.7.1.35 (Plastidal) | Pyridoxol + ATP ⇌ Pyridoxine phosphate + ADP + H+ | cytosol | 2.7.1.-, 2.7.1.35 | rsk:RSKD131_0231 or pay:PAU_01939 | -
1.4.3.5 (Plastidal) | O2 + Pyridoxine phosphate → Pyridoxal phosphate + H2O2 | cytosol | 1.4.3.5 | pay:PAU_01937 | -
Rxnbwi-11.D | Pyridoxal + ATP ⇌ Pyridoxal phosphate + ADP + H+ | cytosol | 2.7.1.35 | rsk:RSKD131_0231 or pay:PAU_01939 | -
2.7.1.35 (Plastidal) | PM + ATP ⇌ Pyridoxamine phosphate + ADP + H+ | cytosol | 2.7.1.35 | rsk:RSKD131_0231 or pay:PAU_01939 | -
1.4.3.5 (Plastidal) | H2O + O2 + Pyridoxamine phosphate → NH3 + Pyridoxal phosphate + H2O2 | cytosol | 1.4.3.5 | pay:PAU_01937 | -
O-Phospho-4-hydroxy-L-threonine:2-oxoglutarate aminotransferase | 4-(Phosphonooxy)-threonine + 2-Oxoglutarate ⇌ L-Glutamate + 2-Oxo-3-hydroxy-4-phosphobutanoate | cytosol | 2.6.1.52 | pay:PAU_02831 | -
4-phospho-D-erythronate:NAD+ 2-oxidoreductase | 4-Phosphoerythronate + NAD ⇌ 2-Oxo-3-hydroxy-4-phosphobutanoate + NADH + H+ | cytosol | 1.1.1.290 | pay:PAU_01449 | -
Pyridoxine:oxygen oxidoreductase (deaminating) | O2 + Pyridoxol → H2O2 + Pyridoxal | cytosol | 1.1.3.12, 1.4.3.5 | pay:PAU_01937 | -
Pyridoxamine:oxygen oxidoreductase (deaminating) | PM + H2O + O2 → NH3 + H2O2 + Pyridoxal | cytosol | 1.4.3.5 | pay:PAU_01937 | -
D-erythrose 4-phosphate:NAD+ oxidoreductase | H2O + NAD + D-Erythrose4-phosphate ⇌ 4-Phosphoerythronate + NADH + 2 H+ | cytosol | 1.2.1.72 | pay:PAU_00877 | -

Subsystem: Vitamin B6 metabolism